One subsystem of Unified Creole Potato Metabolic Model (oquinterol/GEMs-Phureja-Creole), a genome-scale metabolic model of an organism or community that the file does not name: 23 reactions and 33 genes.
The model file names no subsystems; reactions are grouped by the subsystem or pathway that their identifiers have in BiGG, VMH, KEGG or MetaCyc, so a group may be only a fragment of its pathway.

1. ATP:L-glutamate 5-phosphotransferase, EC 2.7.2.11
   ATP + L-Glutamate ⇌ ADP + L-Glutamyl 5-phosphate  (cytosol)
   Genes: g130987.t1 or g130995.t1 or g132086.t1 or g132092.t1 or g90380.t1 or g90381.t1 or g91164.t1 or g91165.t1

2. L-Glutamate-5-semialdehyde:NADP+ 5-oxidoreductase (phosphorylationg), EC 1.2.1.41
   NADP + Phosphate + L-Glutamate5-semialdehyde ⇌ NADPH + H+ + L-Glutamyl 5-phosphate  (cytosol)
   Genes: g130987.t1 or g130995.t1 or g132086.t1 or g132092.t1 or g90380.t1 or g90381.t1 or g91164.t1 or g91165.t1

3. L-Arginine amidinohydrolase, EC 3.5.3.1
   H2O + L-Arginine ⇌ Ornithine + Urea  (d0)
   Genes: g22181.t1 or g22187.t1

4. Carbamoyl-phosphate:L-ornithine carbamoyltransferase, EC 2.1.3.3
   Ornithine + Carbamoylphosphate ⇌ Phosphate + H+ + Citrulline  (d0)
   Genes: g188583.t1 or g188584.t1 or g68875.t1 or g68877.t1

5. N2-Acetyl-L-ornithine:L-glutamate N-acetyltransferase, EC 2.3.1.35
   L-Glutamate + N-Acetylornithine ⇌ Ornithine + N-Acetyl-L-glutamate  (d0)
   Genes: g138975.t1

6. Acetyl-CoA:L-glutamate N-acetyltransferase, EC 2.3.1.1
   Acetyl-CoA + L-Glutamate ⇌ CoA + H+ + N-Acetyl-L-glutamate  (d0)
   Genes: g138975.t1 or g33563.t1 or g35441.t1 or g36731.t1

7. ATP:N-acetyl-L-glutamate 5-phosphotransferase, EC 2.7.2.8
   ATP + N-Acetyl-L-glutamate ⇌ ADP + n-acetylglutamyl-phosphate  (d0)
   Genes: g176839.t1

8. N-Acetyl-L-glutamate-5-semialdehyde:NADP+ 5-oxidoreductase, EC 1.2.1.38
   NADP + Phosphate + 2-Acetamido-5-oxopentanoate ⇌ NADPH + H+ + n-acetylglutamyl-phosphate  (d0)
   Genes: g24174.t1

9. L-Arginine amidinohydrolase, EC 3.5.3.1
   H2O + L-Arginine ⇌ Ornithine + Urea  (m0)
   Genes: g22181.t1 or g22187.t1

10. L-Ornithine:2-oxo-acid aminotransferase, EC 2.6.1.13
   2-Oxoglutarate + Ornithine ⇌ L-Glutamate + L-Glutamate5-semialdehyde  (m0)
   Genes: g122984.t1 or g122985.t1 or g125876.t1

11. L-glutamate 5-semialdehyde dehydratase (spontaneous)
   L-Glutamate5-semialdehyde ⇌ H2O + H+ + 1-Pyrroline-5-carboxylate  (m0)

12. N2-Acetyl-L-ornithine amidohydrolase, EC 3.5.1.14, 3.5.1.16
   H2O + N-Acetylornithine ⇌ Acetate + Ornithine  (cytosol)
   Genes: g137735.t1 or g137739.t1 or g177334.t1 or g177335.t1 or g24646.t1 or g24649.t1

13. L-Proline:NAD+ 5-oxidoreductase, EC 1.5.1.2
   NAD + L-Proline ⇌ NADH + 2 H+ + 1-Pyrroline-5-carboxylate  (cytosol)
   Genes: g31484.t1

14. L-Proline:NADP+ 5-oxidoreductase, EC 1.5.1.2
   NADP + L-Proline ⇌ NADPH + 2 H+ + 1-Pyrroline-5-carboxylate  (cytosol)
   Genes: g31484.t1

15. L-glutamate 5-semialdehyde dehydratase (spontaneous)
   L-Glutamate5-semialdehyde ⇌ H2O + H+ + 1-Pyrroline-5-carboxylate  (cytosol)

16. L-Proline:NAD+ 5-oxidoreductase, EC 1.5.1.2
   NAD + L-Proline ⇌ NADH + 2 H+ + 1-Pyrroline-5-carboxylate  (d0)
   Genes: g31484.t1

17. L-Proline:NADP+ 5-oxidoreductase, EC 1.5.1.2
   NADP + L-Proline ⇌ NADPH + 2 H+ + 1-Pyrroline-5-carboxylate  (d0)
   Genes: g31484.t1

18. L-glutamate 5-semialdehyde dehydratase (spontaneous)
   L-Glutamate5-semialdehyde ⇌ H2O + H+ + 1-Pyrroline-5-carboxylate  (d0)

19. N2-Acetyl-L-ornithine:2-oxoglutarate aminotransferase, EC 2.6.1.11
   2-Oxoglutarate + N-Acetylornithine ⇌ L-Glutamate + 2-Acetamido-5-oxopentanoate  (d0)
   Genes: g128018.t1 or g129379.t1 or g138311.t1

20. ATP:L-glutamate 5-phosphotransferase, EC 2.7.2.11
   ATP + L-Glutamate ⇌ ADP + L-Glutamyl 5-phosphate  (d0)
   Genes: g130987.t1 or g130995.t1 or g132086.t1 or g132092.t1 or g90380.t1 or g90381.t1 or g91164.t1 or g91165.t1

21. L-Glutamate-5-semialdehyde:NADP+ 5-oxidoreductase (phosphorylationg), EC 1.2.1.41
   NADP + Phosphate + L-Glutamate5-semialdehyde ⇌ NADPH + H+ + L-Glutamyl 5-phosphate  (d0)
   Genes: g130987.t1 or g130995.t1 or g132086.t1 or g132092.t1 or g90380.t1 or g90381.t1 or g91164.t1 or g91165.t1

22. L-glutamate 5-semialdehyde dehydratase (spontaneous)
   L-Glutamate5-semialdehyde ⇌ H2O + H+ + 1-Pyrroline-5-carboxylate  (v0)

23. L-glutamate 5-semialdehyde dehydratase (spontaneous)
   L-Glutamate5-semialdehyde ⇌ H2O + H+ + 1-Pyrroline-5-carboxylate  (compartment x0)

Genes: g130987.t1, g130995.t1, g132086.t1, g132092.t1, g90380.t1, g90381.t1, g91164.t1, g91165.t1, g138975.t1, g33563.t1, g35441.t1, g36731.t1, g22181.t1, g22187.t1, g137735.t1, g137739.t1, g177334.t1, g177335.t1, g24646.t1, g24649.t1, g31484.t1, g188583.t1, g188584.t1, g68875.t1, g68877.t1, g128018.t1, g129379.t1, g138311.t1, g176839.t1, g24174.t1, g122984.t1, g122985.t1, g125876.t1

Subsystem: Arginine and proline metabolism